One subsystem of modelS_change_2_remove_GLUN_reaction_120917 (tjasakumelj/gem_sco), a genome-scale metabolic model of Streptomyces coelicolor A3(2): 3 reactions and 19 genes.
The model file names no subsystems; reactions are grouped by the subsystem or pathway that their identifiers have in BiGG, VMH, KEGG or MetaCyc, so a group may be only a fragment of its pathway.

reaction | equation | compartment | EC | gene rule | PMID
L-arginine transport via ABC system | H2O [cytoplasm] + ATP [cytoplasm] + L-Arginine [extracellular] -> H+ [cytoplasm] + ADP [cytoplasm] + Phosphate [cytoplasm] + L-Arginine [cytoplasm] | several | 3.6.3.21 | SCO2831 and SCO2829 and SCO2830 and SCO2828 | -
L-lysine transport via ABC system | H2O [cytoplasm] + ATP [cytoplasm] + L-Lysine [extracellular] -> H+ [cytoplasm] + ADP [cytoplasm] + Phosphate [cytoplasm] + L-Lysine [cytoplasm] | several | 3.6.3.21 | SCO2831 and SCO2829 and SCO2830 and SCO2828 | -
L-threonine transport via ABC system | H2O [cytoplasm] + ATP [cytoplasm] + L-Threonine [extracellular] -> H+ [cytoplasm] + ADP [cytoplasm] + Phosphate [cytoplasm] + L-Threonine [cytoplasm] | several | - | (SCO0709 and SCO0710 and SCO0707 and SCO0708 and SCO0706) or (SCO2011 and SCO2012 and SCO2009 and SCO2010 and SCO2008) or (SCO7181 and SCO7182 and SCO7183 and SCO7184 and SCO7185) | -

Genes: SCO2831, SCO2829, SCO2830, SCO2828, SCO0709, SCO0710, SCO0707, SCO0708, SCO0706, SCO2011, SCO2012, SCO2009, SCO2010, SCO2008, SCO7181, SCO7182, SCO7183, SCO7184, SCO7185

Subsystem: ATP-driven transport